Path2Models BMID000000140922: Propanoate metabolism
Organism: Thermococcus sp. (strain CGMCC 1.5172 / 4557)
6 reactions and 13 genes.
The model assigns no subsystems; reactions are grouped by the KEGG pathway of their KEGG reaction, so a group may be only a fragment of its pathway. Arrows are two-way because the pipeline did not curate directions.

1. Acetyl-CoA:acetyl-CoA C-acetyltransferase (MNXR341_i), EC 2.3.1.16, 2.3.1.9
   CoA + acetoacetyl-CoA(4-) <-> 2 acetyl-CoA(4-)  (intracellular)
   Genes: GQS_RS09035 [GQS_09010]

2. (R)-Methylmalonyl-CoA CoA-carbonylmutase (MNXR3604_i), EC 5.4.99.2
   succinyl-CoA(5-) <-> (R)-methylmalonyl-CoA(5-)  (intracellular)
   Genes: GQS_RS09985 [GQS_09970] or GQS_RS10185 [GQS_10180]

3. Methylmalonyl-CoA epimerase (MNXR3601_i), EC 5.1.99.1
   (R)-methylmalonyl-CoA(5-) <-> (S)-methylmalonyl-CoA(5-)  (intracellular)
   Genes: mce [GQS_10190]

4. beta-alanine:2-oxoglutarate aminotransferase (MNXR32735_i), EC 2.6.1.19, 2.6.1.55
   3-oxopropanoate + L-glutamate <-> beta-alanine zwitterion + 2-oxoglutarate  (intracellular)
   Genes: GQS_RS02745 [GQS_02790] or GQS_RS07395 [GQS_07400] or MetaCyc_GHEX_560_MONOMER or MetaCyc_GHEX_1506_MONOMER

5. L-Alanine:3-oxopropanoate aminotransferase (MNXR738_i), EC 2.6.1.18
   3-oxopropanoate + L-alanine zwitterion <-> beta-alanine zwitterion + pyruvate  (intracellular)
   Genes: GQS_RS02745 [GQS_02790] or GQS_RS07395 [GQS_07400]

6. 2-oxobutanoate:ferredoxin 2-oxidoreductase (CoA-propanoylating) (MNXR6978_i), EC 1.2.7.1, 1.2.7.2
   2 H(+) + CO(2) + 2 reduced ferredoxin + propionyl-CoA(4-) <-> CoA + 2-oxobutanoate + 2 oxidized ferredoxin  (intracellular)
   Genes: porB [GQS_08110] or porA [GQS_08115] or porD [GQS_08120] or GQS_RS08115 [GQS_08125] or porA [GQS_08130] or GQS_RS08130 [GQS_08140]

Genes: GQS_RS09035, GQS_RS09985, GQS_RS10185, mce, GQS_RS02745, GQS_RS07395, MetaCyc_GHEX_560_MONOMER, MetaCyc_GHEX_1506_MONOMER, porB, porA, porD, GQS_RS08115, GQS_RS08130